One subsystem of Lactobacillus crispatus strain UMNLC6 (Tjmoutinho/Lactobacillus), a genome-scale metabolic model of Lactobacillus crispatus: 12 reactions and 9 genes.
The model file names no subsystems; reactions are grouped by the subsystem or pathway that their identifiers have in BiGG, VMH, KEGG or MetaCyc, so a group may be only a fragment of its pathway.

- CDPparatose <-> CDPtyvelose in the cytosol. CDP-3,6-dideoxy-D-glucose 2-epimerase (EC 5.1.3.10), encoded by 47770__SBML_DOTGSBML_DOT__peg_._1974.
- H2O + N-Acetyl-D-glucosamine 6-phosphate <-> Acetate + D-Glucosamine phosphate in the cytosol. N-Acetyl-D-glucosamine-6-phosphate amidohydrolase (EC 3.5.1.25), encoded by 47770__SBML_DOTGSBML_DOT__peg_._1560.
- H2O + D-Glucosamine phosphate -> NH3 + D-fructose-6-phosphate in the cytosol. D-glucosamine-6-phosphate aminohydrolase (ketol isomerizing) (EC 3.5.99.6), encoded by 47770__SBML_DOTGSBML_DOT__peg_._161.
- D-Glucosamine1-phosphate <-> D-Glucosamine phosphate in the cytosol. D-Glucosamine 1-phosphate 1,6-phosphomutase (EC 5.4.2.10), encoded by 47770__SBML_DOTGSBML_DOT__peg_._1765.
- NADP + UDP-MurNAc <-> NADPH + H+ + UDP-N-acetylglucosamine enolpyruvate in the cytosol. UDP-N-acetylmuramate:NADP+ oxidoreductase (EC 1.1.1.158, 1.3.1.98), encoded by 47770__SBML_DOTGSBML_DOT__peg_._1772.
- UDP-N-acetylglucosamine + Phosphoenolpyruvate <-> Phosphate + UDP-N-acetylglucosamine enolpyruvate in the cytosol. Phosphoenolpyruvate:UDP-N-acetyl-D-glucosamine 1-carboxyvinyl-transferase (EC 2.5.1.7), encoded by 47770__SBML_DOTGSBML_DOT__peg_._10.
- Acetyl-CoA + D-Glucosamine1-phosphate -> CoA + H+ + N-Acetyl-D-glucosamine1-phosphate in the cytosol. Acetyl-CoA:D-glucosamine-1-phosphate N-acetyltransferase (EC 2.3.1.157), encoded by 47770__SBML_DOTGSBML_DOT__peg_._20 and 47770__SBML_DOTGSBML_DOT__peg_._20.
- UTP + N-Acetyl-D-glucosamine1-phosphate <-> PPi + UDP-N-acetylglucosamine in the cytosol. UTP:N-acetyl-alpha-D-glucosamine-1-phosphate uridylyltransferase (EC 2.7.7.23), encoded by 47770__SBML_DOTGSBML_DOT__peg_._20 and 47770__SBML_DOTGSBML_DOT__peg_._20.
- H2O + UDP-N-acetylglucosamine -> UDP + N-Acetyl-D-mannosamine in the cytosol. UDP-N-acetyl-D-glucosamine 2-epimerase (EC 3.2.1.183, 5.1.3.14), encoded by 47770__SBML_DOTGSBML_DOT__peg_._1974.
- UDP-N-acetylglucosamine <-> UDP-N-acetyl-D-galactosamine in the cytosol. UDP-N-acetyl-D-glucosamine 4-epimerase (EC 5.1.3.2, 5.1.3.7), encoded by 47770__SBML_DOTGSBML_DOT__peg_._1605.
- UDP-N-acetylglucosamine <-> UDP-N-acetyl-D-mannosamine in the cytosol. UDP-N-acetyl-D-glucosamine 2-epimerase (EC 5.1.3.14), encoded by 47770__SBML_DOTGSBML_DOT__peg_._1974.
- ATP + D-Galacturonate <-> ADP + H+ + D-Galacturonate 1-phosphate in the cytosol. ATP:D-galacturonate 1-phosphotransferase (EC 2.7.1.44), encoded by 47770__SBML_DOTGSBML_DOT__peg_._1936.

Genes: 47770__SBML_DOTGSBML_DOT__peg_._1974, 47770__SBML_DOTGSBML_DOT__peg_._1605, 47770__SBML_DOTGSBML_DOT__peg_._1560, 47770__SBML_DOTGSBML_DOT__peg_._161, 47770__SBML_DOTGSBML_DOT__peg_._1772, 47770__SBML_DOTGSBML_DOT__peg_._10, 47770__SBML_DOTGSBML_DOT__peg_._20, 47770__SBML_DOTGSBML_DOT__peg_._1936, 47770__SBML_DOTGSBML_DOT__peg_._1765

Subsystem: Amino sugar and nucleotide sugar metabolism